Lactobacillus jensenii IM3 (Tjmoutinho/Lactobacillus): Propanoate metabolism
Organism: Lactobacillus jensenii IM3
4 reactions and 3 genes.
The model file names no subsystems; reactions are grouped by the subsystem or pathway that their identifiers have in BiGG, VMH, KEGG or MetaCyc, so a group may be only a fragment of its pathway.

1. ATP:propanoate phosphotransferase, EC 2.7.2.1, 2.7.2.15
   ATP + Propionate <-> ADP + Propionyl phosphate  (cytosol)
   Genes: 1434657_._3_._peg_._721

2. propanoyl-CoA:phosphate propanoyltransferase, EC 2.3.1.-, 2.3.1.222, 2.3.1.8
   Phosphate + Propionyl-CoA <-> CoA + Propionyl phosphate  (cytosol)
   Genes: 1434657_._3_._peg_._752

3. 2-Hydroxybutyrate:NAD+ oxidoreductase, EC 1.1.1.27
   NAD + 2-Hydroxybutyrate <-> NADH + H+ + 2-Oxobutyrate  (cytosol)
   Genes: 1434657_._3_._peg_._1032

4. propanoyl-CoA:formate C-propanoyltransferase, EC 2.3.1.-, 2.3.1.54
   CoA + 2-Oxobutyrate -> Formate + Propionyl-CoA  (cytosol)

Genes: 1434657_._3_._peg_._752, 1434657_._3_._peg_._721, 1434657_._3_._peg_._1032